RA11 (SystemsBioinformatics/pub-data): superpathway of nicotine biosynthesis
Organism: Pseudomonas putida KT2440
3 reactions and 3 genes.

1. L-aspartate oxidase (L-ASPARTATE-OXID-RXN), EC 1.4.3.16
   L-aspartate + oxygen → hydrogen peroxide + 2-iminosuccinate + H+  (system)
   Genes: PP_1426

2. quinolinate synthase (QUINOLINATE-SYNTHA-RXN), EC 2.5.1.72
   glycerone phosphate + 2-iminosuccinate → phosphate + quinolinate + 2 H2O  (system)
   Genes: PP_1231

3. quinolinate phosphoribosyltransferase (decarboxylating);nicotinate-nucleotide pyrophosphorylase;quinolinate phosphoribosyl transferase (decarboxylating) (QUINOPRIBOTRANS-RXN), EC 2.4.2.19
   2 H+ + 5-phospho-alpha-D-ribose 1-diphosphate + quinolinate → CO2 + beta-nicotinate D-ribonucleotide + diphosphate  (system)
   Genes: PP_0787

Genes: PP_0787, PP_1426, PP_1231